Carbon fixation in photosynthetic organisms in Thermoplasma volcanium (strain ATCC 51530 / DSM 4299 / JCM 9571 / NBRC 15438 / GSS1)
Subsystem of Path2Models BMID000000141411, a genome-scale metabolic model of Thermoplasma volcanium (strain ATCC 51530 / DSM 4299 / JCM 9571 / NBRC 15438 / GSS1). It holds 19 reactions and 13 genes.
The model assigns no subsystems; reactions are grouped by the KEGG pathway of their KEGG reaction, so a group may be only a fragment of its pathway. Arrows are two-way because the pipeline did not curate directions.

1. D-fructose-1,6-bisphosphate D-glyceraldehyde-3-phosphate-lyase (glycerone-phosphate-forming) (MNXR2184_i), EC 4.1.2.13
   D-fructofuranose 1,6-bisphosphate(4-) <=> D-glyceraldehyde 3-phosphate + glycerone phosphate  (intracellular)
   Genes: fbp

2. D-glyceraldehyde-3-phosphate aldose-ketose-isomerase (MNXR5115_i), EC 5.3.1.1
   glycerone phosphate <=> D-glyceraldehyde 3-phosphate  (intracellular)
   Genes: TVG_RS06885

3. D-glyceraldehyde-3-phosphate:NAD+ oxidoreductase (phosphorylating) (MNXR2549_i), EC 1.2.1.12, 1.2.1.13, 1.2.1.59
   H(+) + NADH(2-) + 3-phosphonato-D-glyceroyl phosphate(4-) <=> D-glyceraldehyde 3-phosphate + NAD(+) + phosphate  (intracellular)
   Genes: TVG_RS02385

4. D-glyceraldehyde-3-phosphate:NADP+ oxidoreductase (phosphorylating) (MNXR2550_i), EC 1.2.1.13, 1.2.1.59
   H(+) + 3-phosphonato-D-glyceroyl phosphate(4-) + NADPH <=> NADP(+) + D-glyceraldehyde 3-phosphate + phosphate  (intracellular)
   Genes: TVG_RS02385

5. Sedoheptulose-7-phosphate:D-glyceraldehyde-3-phosphate glycolaldehyde transferase (MNXR56324_i), EC 2.2.1.1
   sedoheptulose 7-phosphate(2-) + D-glyceraldehyde 3-phosphate <=> D-xylulose 5-phosphate(2-) + D-ribose 5-phosphate  (intracellular)
   Genes: TVG_RS03500 or TVG_RS03505

6. D-ribose-5-phosphate aldose-ketose-isomerase (MNXR55894_i), EC 5.3.1.20, 5.3.1.6
   D-ribulose 5-phosphate(2-) <=> D-ribose 5-phosphate  (intracellular)
   Genes: rpiA

7. D-Ribulose-5-phosphate 3-epimerase (MNXR4653_i), EC 5.1.3.1
   D-xylulose 5-phosphate(2-) <=> D-ribulose 5-phosphate(2-)  (intracellular)
   Genes: rpe

8. D-Fructose 6-phosphate:D-glyceraldehyde-3-phosphate glycolaldehyde transferase (MNXR35646_i), EC 2.2.1.1
   D-xylulose 5-phosphate(2-) + D-erythrose 4-phosphate(2-) <=> D-glyceraldehyde 3-phosphate + beta-D-fructofuranose 6-phosphate(2-)  (intracellular)
   Genes: TVG_RS03500 or TVG_RS03505

9. D-Fructose-1,6-bisphosphate 1-phosphohydrolase (MNXR39683_i), EC 3.1.3.11
   H2O + D-fructofuranose 1,6-bisphosphate(4-) <=> beta-D-fructofuranose 6-phosphate(2-) + phosphate  (intracellular)
   Genes: fbp

10. (S)-malate:NADP+ oxidoreductase (MNXR3468_i), EC 1.1.1.299, 1.1.1.82
   H(+) + oxaloacetate + NADPH <=> NADP(+) + (S)-malate  (intracellular)
   Genes: mdh

11. (S)-malate:NAD+ oxidoreductase (MNXR3464_i), EC 1.1.1.299, 1.1.1.37, 1.1.1.38
   H(+) + NADH(2-) + oxaloacetate <=> NAD(+) + (S)-malate  (intracellular)
   Genes: mdh

12. (S)-malate:NAD+ oxidoreductase (decarboxylating) (MNXR3470_i), EC 1.1.1.38, 1.1.1.39, 1.1.1.40, 4.1.1.3
   NAD(+) + (S)-malate <=> NADH(2-) + CO(2) + pyruvate  (intracellular)
   Genes: TVG_RS04145

13. ATP:oxaloacetate carboxy-lyase (transphosphorylating;phosphoenolpyruvate-forming) (MNXR4383_i), EC 4.1.1.49
   CO(2) + ADP + phosphoenolpyruvate <=> ATP + oxaloacetate  (intracellular)
   Genes: TVG_RS01045

14. L-Aspartate:2-oxoglutarate aminotransferase (MNXR32641_i), EC 2.6.1.1
   oxaloacetate + L-glutamate <=> 2-oxoglutarate + L-aspartate(1-)  (intracellular)
   Genes: TVG_RS05400

15. L-Alanine:2-oxoglutarate aminotransferase (MNXR32635_i), EC 2.6.1.2
   pyruvate + L-glutamate <=> 2-oxoglutarate + L-alanine zwitterion  (intracellular)
   Genes: TVG_RS05400

16. phosphate:oxaloacetate carboxy-lyase (adding phosphate;phosphoenolpyruvate-forming) (MNXR4381_i), EC 4.1.1.31
   H(+) + oxaloacetate + phosphate <=> CO(2) + H2O + phosphoenolpyruvate  (intracellular)
   Genes: TVG_RS01045

17. ATP:pyruvate,phosphate phosphotransferase (MNXR4389_i), EC 2.7.9.1
   pyruvate + ATP + phosphate <=> H(+) + diphosphate(3-) + AMP + phosphoenolpyruvate  (intracellular)
   Genes: ppdK

18. Sedoheptulose 1,7-bisphosphate D-glyceraldehyde-3-phosphate-lyase (MNXR2186_i), EC 4.1.2.-, 4.1.2.13
   D-erythrose 4-phosphate(2-) + glycerone phosphate <=> sedoheptulose 1,7-bisphosphate(4-)  (intracellular)
   Genes: fbp

19. ATP:3-phospho-D-glycerate 1-phosphotransferase (MNXR4189_i), EC 2.7.2.3
   3-phosphonato-D-glyceroyl phosphate(4-) + ADP <=> 3-phospho-D-glycerate + ATP  (intracellular)
   Genes: TVG_RS02775

Genes: fbp, TVG_RS06885, TVG_RS02775, TVG_RS02385, mdh, TVG_RS03500, TVG_RS03505, rpiA, rpe, TVG_RS05400, ppdK, TVG_RS04145, TVG_RS01045